AGORA 1.03 Cryptobacterium curtum DSM 15641: Vitamin B2 metabolism
Organism: Cryptobacterium curtum DSM 15641
5 reactions and 4 genes.

reaction | equation | compartment | EC | gene rule | PMID
Ferroxidase | 4 Fe2+ + 4 proton + O2 => 4 Fe3+ + 2 Water | cytosol | 1.16.3.1 | g.1643.peg.1174 | -
flavin reductase (NAD) | proton + Nicotinamide adenine dinucleotide - reduced + Riboflavin => Nicotinamide adenine dinucleotide + Reduced riboflavin | cytosol | 1.5.1.36, 1.5.1.41 | g.1643.peg.820 | -
GTP diphosphokinase | ATP + GTP => AMP + Guanosine 3-diphosphate 5-triphosphate + proton | cytosol | 2.7.6.5 | g.1643.peg.342 | -
Riboflavin Kinase | ATP + Riboflavin => ADP + FMN + proton | cytosol | 2.7.1.26 | 469378.4.peg.480 | -
FMN Adenylyltransferase | ATP + FMN + proton => Flavin adenine dinucleotide oxidized + Diphosphate | cytosol | 2.7.7.2 | 469378.4.peg.480 | -